Pathway: Phenylalanine, tyrosine and tryptophan biosynthesis - Yersinia pseudotuberculosis MD67
KEGG pathway ypu00400
Organism: Yersinia pseudotuberculosis MD67 (Prokaryotes > Bacteria > Enterobacteria > Yersinia)
Projected from a reference pathway through KEGG orthologs, so not all of it need apply to this organism.
Class: Metabolism > Amino acid metabolism

Shikimate pathway, phosphoenolpyruvate + erythrose-4P => chorismate (module M00022, complete in this genome)
Step 1: Phosphoenolpyruvate + D-Erythrose 4-phosphate => 2-Dehydro-3-deoxy-D-arabino-heptonate 7-phosphate. Phosphoenolpyruvate + D-Erythrose 4-phosphate + H2O <=> 2-Dehydro-3-deoxy-D-arabino-heptonate 7-phosphate + Orthophosphate (R01826, EC 2.5.1.54). Catalysed by 3-deoxy-7-phosphoheptulonate synthase: BZ21_1608, BZ21_426, BZ21_48.
Step 2: 2-Dehydro-3-deoxy-D-arabino-heptonate 7-phosphate => 3-Dehydroquinate. 2-Dehydro-3-deoxy-D-arabino-heptonate 7-phosphate <=> 3-Dehydroquinate + Orthophosphate (R03083, EC 4.2.3.4). Catalysed by 3-dehydroquinate synthase: aroB (BZ21_3082).
Step 3: 3-Dehydroquinate <=> 3-Dehydroshikimate. 3-Dehydroquinate <=> 3-Dehydroshikimate + H2O (R03084, EC 4.2.1.10). Catalysed by 3-dehydroquinate dehydratase II: aroQ (BZ21_2897).
Step 4: 3-Dehydroshikimate <=> Shikimate. Shikimate + NADP+ <=> 3-Dehydroshikimate + NADPH + H+ (R02413, EC 1.1.1.25). Catalysed by shikimate dehydrogenase: BZ21_1746, aroE (BZ21_2992).
Step 5: Shikimate => Shikimate 3-phosphate. ATP + Shikimate <=> ADP + Shikimate 3-phosphate (R02412, EC 2.7.1.71). Catalysed by shikimate kinase: aroL (BZ21_155), aroK (BZ21_3083).
Step 6: Shikimate 3-phosphate <=> 5-O-(1-Carboxyvinyl)-3-phosphoshikimate. Phosphoenolpyruvate + Shikimate 3-phosphate <=> Orthophosphate + 5-O-(1-Carboxyvinyl)-3-phosphoshikimate (R03460, EC 2.5.1.19). Catalysed by 3-phosphoshikimate 1-carboxyvinyltransferase: aroA (BZ21_692).
Step 7: 5-O-(1-Carboxyvinyl)-3-phosphoshikimate => Chorismate. 5-O-(1-Carboxyvinyl)-3-phosphoshikimate <=> Chorismate + Orthophosphate (R01714, EC 4.2.3.5). Catalysed by chorismate synthase: aroC (BZ21_1928).

Tryptophan biosynthesis, chorismate => tryptophan (module M00023, complete in this genome)
Step 1: Chorismate => Anthranilate. Chorismate + Ammonia <=> Anthranilate + Pyruvate + H2O (R00985, EC 4.1.3.27). Catalysed by anthranilate synthase component I: trpE (BZ21_1411); anthranilate synthase component II: trpG (BZ21_1410). Alternatively: Chorismate + L-Glutamine <=> Anthranilate + Pyruvate + L-Glutamate (R00986, EC 4.1.3.27). Catalysed by anthranilate synthase component I: trpE; anthranilate synthase component II: trpG.
Step 2: Anthranilate <=> N-(5-Phospho-D-ribosyl)anthranilate. N-(5-Phospho-D-ribosyl)anthranilate + Diphosphate <=> Anthranilate + 5-Phospho-alpha-D-ribose 1-diphosphate (R01073, EC 2.4.2.18). Catalysed by anthranilate phosphoribosyltransferase: trpD (BZ21_1409).
Step 3: N-(5-Phospho-D-ribosyl)anthranilate <=> 1-(2-Carboxyphenylamino)-1-deoxy-D-ribulose 5-phosphate (R03509, EC 5.3.1.24). Catalysed by indole-3-glycerol phosphate synthase / phosphoribosylanthranilate isomerase: BZ21_1408.
Step 4: 1-(2-Carboxyphenylamino)-1-deoxy-D-ribulose 5-phosphate <=> Indoleglycerol phosphate. 1-(2-Carboxyphenylamino)-1-deoxy-D-ribulose 5-phosphate <=> Indoleglycerol phosphate + CO2 + H2O (R03508, EC 4.1.1.48). Catalysed by indole-3-glycerol phosphate synthase / phosphoribosylanthranilate isomerase: BZ21_1408.
Step 5: Indoleglycerol phosphate <=> L-Tryptophan. L-Serine + Indoleglycerol phosphate <=> L-Tryptophan + D-Glyceraldehyde 3-phosphate + H2O (R02722, EC 4.2.1.20). Catalysed by tryptophan synthase alpha chain: trpA (BZ21_1406); tryptophan synthase beta chain: trpB (BZ21_1407).

Phenylalanine biosynthesis, chorismate => phenylpyruvate => phenylalanine (module M00024, complete in this genome)
Step 1: Chorismate <=> Prephenate (R01715, EC 5.4.99.5). Catalysed by chorismate mutase: BZ21_655; chorismate mutase / prephenate dehydratase: BZ21_50; chorismate mutase / prephenate dehydrogenase: tyrA (BZ21_49).
Step 2: Prephenate => Phenylpyruvate. Prephenate <=> Phenylpyruvate + H2O + CO2 (R01373, EC 4.2.1.51, 4.2.1.91). Catalysed by cyclohexadienyl dehydratase: BZ21_4171; chorismate mutase / prephenate dehydratase: BZ21_50.
Step 3: Phenylpyruvate <=> L-Phenylalanine. L-Phenylalanine + 2-Oxoglutarate <=> Phenylpyruvate + L-Glutamate (R00694, EC 2.6.1.1, 2.6.1.57, 2.6.1.9). Catalysed by aspartate aminotransferase: aspC (BZ21_712); histidinol-phosphate aminotransferase: hisC (BZ21_897); aromatic-amino-acid transaminase: tyrB (BZ21_3747).

Tyrosine biosynthesis, chorismate => HPP => tyrosine (module M00025, complete in this genome)
Step 1: Chorismate <=> Prephenate. Reaction R01715 (BZ21_655, BZ21_50, tyrA), as in step 1 of module M00024.
Step 2: Prephenate <=> 3-(4-Hydroxyphenyl)pyruvate. Prephenate + NAD+ <=> 3-(4-Hydroxyphenyl)pyruvate + CO2 + NADH + H+ (R01728, EC 1.3.1.12). Catalysed by chorismate mutase / prephenate dehydrogenase: tyrA.
Step 3: 3-(4-Hydroxyphenyl)pyruvate <=> L-Tyrosine. L-Tyrosine + 2-Oxoglutarate <=> 3-(4-Hydroxyphenyl)pyruvate + L-Glutamate (R00734, EC 2.6.1.1, 2.6.1.57, 2.6.1.9). Catalysed by aspartate aminotransferase: aspC; histidinol-phosphate aminotransferase: hisC; aromatic-amino-acid transaminase: tyrB.

Further reactions
* Prephenate => L-Arogenate. Oxaloacetate + L-Arogenate <=> L-Aspartate + Prephenate (R01731, EC 2.6.1.57). Catalysed by aromatic-amino-acid transaminase: tyrB.
* L-Arogenate => L-Phenylalanine. L-Arogenate <=> L-Phenylalanine + H2O + CO2 (R00691, EC 4.2.1.51, 4.2.1.91). Catalysed by cyclohexadienyl dehydratase: BZ21_4171; chorismate mutase / prephenate dehydratase: BZ21_50.
* Indoleglycerol phosphate <=> Indole. Indoleglycerol phosphate <=> Indole + D-Glyceraldehyde 3-phosphate (R02340, EC 4.2.1.20). Catalysed by tryptophan synthase alpha chain: trpA; tryptophan synthase beta chain: trpB.
* Indole => L-Tryptophan. L-Serine + Indole <=> L-Tryptophan + H2O (R00674, EC 4.2.1.20). Catalysed by tryptophan synthase alpha chain: trpA; tryptophan synthase beta chain: trpB.

Modules complete in this genome
* Shikimate pathway, phosphoenolpyruvate + erythrose-4P => chorismate (M00022)
* Tryptophan biosynthesis, chorismate => tryptophan (M00023)
* Phenylalanine biosynthesis, chorismate => phenylpyruvate => phenylalanine (M00024)
* Tyrosine biosynthesis, chorismate => HPP => tyrosine (M00025)
